One subsystem of universal_model_io (krotlkpt/D_glgC_FBA), a genome-scale metabolic model of an organism or community that the file does not name: 9 reactions.
The model file names no subsystems; reactions are grouped by the subsystem or pathway that their identifiers have in BiGG, VMH, KEGG or MetaCyc, so a group may be only a fragment of its pathway.

1. DTMP kinase in mitochondria, EC 2.7.4.12, 2.7.4.13, 2.7.4.9
   ATP C10H12N5O13P3 + DTMP C10H13N2O8P => ADP C10H12N5O10P2 + DTDP C10H13N2O11P2  (mitochondrion)

2. Nucleoside-Diphosphate Kinase
   DATP C10H12N5O12P3 + DTDP C10H13N2O11P2 => DADP C10H12N5O9P2 + DTTP C10H13N2O14P3  (mitochondrion)

3. Nucleoside-Diphosphate Kinase
   DATP C10H12N5O12P3 + DTDP C10H13N2O11P2 => DADP C10H12N5O9P2 + DTTP C10H13N2O14P3  (cytosol)

4. DTMP Kinase
   DATP C10H12N5O12P3 + DTMP C10H13N2O8P => DADP C10H12N5O9P2 + DTDP C10H13N2O11P2  (mitochondrion)

5. RE0452
   DATP C10H12N5O12P3 + DTMP C10H13N2O8P => DADP C10H12N5O9P2 + DTDP C10H13N2O11P2  (nucleus)

6. Nucleoside-Diphosphate Kinase
   DATP C10H12N5O12P3 + DTDP C10H13N2O11P2 => DADP C10H12N5O9P2 + DTTP C10H13N2O14P3  (nucleus)

7. Thymidine Kinase
   DGTP C10H12N5O13P3 + Deoxyuridine => DGDP C10H12N5O10P2 + DUMP C9H11N2O8P + H+  (cytosol)

8. Thymidine Kinase
   DGTP C10H12N5O13P3 + Deoxyuridine => DGDP C10H12N5O10P2 + DUMP C9H11N2O8P + H+  (mitochondrion)

9. Ribonucleoside-Diphosphate Reductase
   Reduced thioredoxin + UTP C9H11N2O15P3 => DUTP C9H11N2O14P3 + H2O + Oxidized thioredoxin  (nucleus)

Subsystem: Pyrimidine synthesis